Pyrimidine synthesis in Escherichia coli STEC S1191
Subsystem of AGORA2 Escherichia coli STEC S1191, a genome-scale metabolic model of Escherichia coli STEC S1191, version 2.01. It holds 23 reactions and 17 genes.

1. Carbamoyl-Phosphate Synthase (Glutamine-Hydrolysing), EC 6.3.5.5
   2 ATP + L-glutamine + H2O + Bicarbonate => 2 ADP + Carbamoyl phosphate + L-glutamate + 2 H+ + phosphate  (cytosol)
   Genes: 754090.3.371_4.peg or 754090.3.372_1.peg
   Rhea 18636; KEGG R00575; MetaNetX MNXR96485

2. aspartate carbamoyltransferase, EC 2.1.3.2
   L-aspartate + Carbamoyl phosphate => N-Carbamoyl-L-aspartate + H+ + phosphate  (cytosol)
   Genes: 754090.3.186_5.peg
   Rhea 20016; KEGG R01397; MetaNetX MNXR96080

3. Dihydroorotase, EC 3.5.2.3
   (S)-dihydroorotate + H2O <=> N-Carbamoyl-L-aspartate + H+  (cytosol)
   Genes: 754090.3.1722_6.peg
   Rhea 24299; KEGG R01993; MetaNetX MNXR97428

4. CTP Synthase (Glutamine), EC 6.3.4.2
   ATP + L-glutamine + H2O + UTP => ADP + CTP + L-glutamate + 2 H+ + phosphate  (cytosol)
   Genes: 754090.3.3627_19.peg
   Rhea 26429; KEGG R00573; MetaNetX MNXR96945

5. dihydoorotic acid dehydrogenase (quinone8), EC 1.3.5.2
   (S)-dihydroorotate + Ubiquinone-8 => Orotate + Ubiquinol-8  (cytosol)
   Genes: 754090.3.1448_12.peg
   MetaNetX MNXR68704

6. Orotidine-5-phosphate pyrophosphate phosphoribosyltransferase, EC 2.4.2.10
   Orotate + 5-Phospho-alpha-D-ribose 1-diphosphate => Orotidine 5-phosphate + Diphosphate  (cytosol)
   Genes: 754090.3.4437_13.peg
   MetaNetX MNXR69599

7. Orotidine-5-Phosphate Decarboxylase, EC 4.1.1.23
   H+ + Orotidine 5-phosphate => CO2 + UMP  (cytosol)
   Genes: 754090.3.2084_14.peg
   Rhea 11599; KEGG R00965; MetaNetX MNXR102190

8. dihydroorotic acid (menaquinone-8), EC 1.3.5.2
   (S)-dihydroorotate + Menaquinone 8 => Menaquinol 8 + Orotate  (cytosol)
   Genes: 754090.3.1448_12.peg
   MetaNetX MNXR26702

9. Uridine Kinase (ATP:Uridine), EC 2.7.1.213, 2.7.1.48
   ATP + Uridine => ADP + H+ + UMP  (cytosol)
   Genes: BC61_RS10495
   KEGG R00964; MetaNetX MNXR105162

10. cytidine kinase (dCTP:Cytidine), EC 2.7.1.48
   Cytidine + dCTP => CMP + dCDP + H+  (cytosol)
   Genes: BC61_RS10495
   MetaNetX MNXR73903

11. cytidine kinase (dUTP:Cytidine), EC 2.7.1.48
   Cytidine + dUTP => CMP + dUDP + H+  (cytosol)
   Genes: BC61_RS10495
   MetaNetX MNXR73904

12. cytidine kinase (dATP:Cytidine), EC 2.7.1.48
   Cytidine + dATP => CMP + dADP + H+  (cytosol)
   Genes: BC61_RS10495
   MetaNetX MNXR59265

13. cytidine kinase (dGTP:Cytidine), EC 2.7.1.48
   Cytidine + dGTP => CMP + dGDP + H+  (cytosol)
   Genes: BC61_RS10495
   MetaNetX MNXR73843

14. cytidine kinase (dTTP:Cytidine), EC 2.7.1.48
   Cytidine + dTTP => CMP + dTDP + H+  (cytosol)
   Genes: BC61_RS10495
   MetaNetX MNXR73844

15. uridine kinase (GTP:Uridine), EC 2.7.1.48
   GTP + Uridine => GDP + H+ + UMP  (cytosol)
   Genes: BC61_RS10495
   KEGG R00968; MetaNetX MNXR105163

16. uridine kinase (ITP:Uridine), EC 2.7.1.48
   ITP(3-) + Uridine => H+ + IDP(3-) + UMP  (cytosol)
   Genes: BC61_RS10495
   KEGG R00970; MetaNetX MNXR105164

17. uridine kinase (UTP:Uridine), EC 2.7.1.48
   Uridine + UTP => H+ + UDP + UMP  (cytosol)
   Genes: BC61_RS10495
   MetaNetX MNXR73712

18. uridine kinase (dCTP:Uridine), EC 2.7.1.48
   dCTP + Uridine => dCDP + H+ + UMP  (cytosol)
   Genes: BC61_RS10495
   MetaNetX MNXR73895

19. uridine kinase (dUTP:Uridine), EC 2.7.1.48
   dUTP + Uridine => dUDP + H+ + UMP  (cytosol)
   Genes: BC61_RS10495
   MetaNetX MNXR73896

20. uridine kinase (dATP:Uridine), EC 2.7.1.48
   dATP + Uridine => dADP + H+ + UMP  (cytosol)
   Genes: BC61_RS10495
   MetaNetX MNXR59266

21. uridine kinase (dGTP:Uridine), EC 2.7.1.48
   dGTP + Uridine => dGDP + H+ + UMP  (cytosol)
   Genes: BC61_RS10495
   MetaNetX MNXR73814

22. uridine kinase (dTTP:Uridine), EC 2.7.1.48
   dTTP + Uridine => dTDP + H+ + UMP  (cytosol)
   Genes: BC61_RS10495
   MetaNetX MNXR73845

23. yUMP synthetase, EC 4.2.1.70
   alpha-D-Ribose 5-phosphate + uracil <=> H2O + Pseudouridine 5-phosphate  (cytosol)
   Genes: (BC61_RS04710 and BC61_RS09270) or (BC61_RS15260 and BC61_RS15500 and BC61_RS09950 and BC61_RS21680 and BC61_RS13895 and BC61_RS07810)
   MetaNetX MNXR70083

Genes: 754090.3.186_5.peg, 754090.3.371_4.peg, 754090.3.372_1.peg, 754090.3.3627_19.peg, 754090.3.1448_12.peg, 754090.3.1722_6.peg, 754090.3.2084_14.peg, 754090.3.4437_13.peg, BC61_RS10495, BC61_RS04710, BC61_RS09270, BC61_RS15260, BC61_RS15500, BC61_RS09950, BC61_RS21680, BC61_RS13895, BC61_RS07810